# Cardiolipin Biosynthesis CL(8:0/16:0/22:0/25:0) (SMP0684345)

Organism: Rattus norvegicus
Category: Metabolite Pathway / Metabolic
Propagated by homology from SMP0234485

## Summary
Cardiolipin (CL) is an important component of the inner mitochondrial membrane where it constitutes about 20% of the total lipid composition. It is essential for the optimal function of numerous enzymes that are involved in mitochondrial energy metabolism (Wikipedia). Cardiolipin biosynthesis occurs mainly in the mitochondria, but there also exists an alternative synthesis route for CDP-diacylglycerol that takes place in the endoplasmic reticulum. This second route may supplement this pathway. All membrane-localized enzymes are coloured dark green in the image. First, dihydroxyacetone phosphate (or glycerone phosphate) from glycolysis is used by the cytosolic enzyme glycerol-3-phosphate dehydrogenase [NAD(+)] to synthesize sn-glycerol 3-phosphate. Second, the mitochondrial outer membrane enzyme glycerol-3-phosphate acyltransferase esterifies an acyl-group to the sn-1 position of sn-glycerol 3-phosphate to form 1-acyl-sn-glycerol 3-phosphate (lysophosphatidic acid or LPA). Third, the enzyme 1-acyl-sn-glycerol-3-phosphate acyltransferase converts LPA into phosphatidic acid (PA or 1,2-diacyl-sn-glycerol 3-phosphate) by esterifying an acyl-group to the sn-2 position of the glycerol backbone. PA is then transferred to the inner mitochondrial membrane to continue cardiolipin synthesis. Fourth, magnesium-dependent phosphatidate cytidylyltransferase catalyzes the conversion of PA into CDP-diacylglycerol. Fifth, CDP-diacylglycerol--glycerol-3-phosphate 3-phosphatidyltransferase synthesizes phosphatidylglycerophosphate (PGP). Sixth, phosphatidylglycerophosphatase and protein-tyrosine phosphatase dephosphorylates PGP to form phosphatidylglycerol (PG). Last, cardiolipin synthase catalyzes the synthesis of cardiolipin by transferring a phosphatidyl group from a second CDP-diacylglycerol to PG. It requires a divalent metal cation cofactor.

## References
PMID 15057822, PMID 22673903, PMID 15489334, PMID 15632090